purine nucleobases degradation I (anaerobic) in an organism or community that the file does not name
Subsystem of 180_genome (pavan-kumar-s/community_modelling), a genome-scale metabolic model of an organism or community that the file does not name. It holds 3 reactions and 3 genes.

1. ATP:acetate phosphotransferase, EC 2.7.2.15, 2.7.2.1
   ATP + Acetate ⇌ ADP + Acetylphosphate  (cytosol)
   Genes: NODE_1_1378078_1376882

2. 5,10-Methenyltetrahydrofolate 5-hydrolase(decyclizing), EC 3.5.4.9
   H2O + 5-10-Methenyltetrahydrofolate ⇌ H+ + 10-Formyltetrahydrofolate  (cytosol)
   Genes: NODE_1_930074_929238

3. hypoxanthine:NAD+ oxidoreductase, EC 1.17.1.4, 1.1.1.204
   H2O + NAD + HYXN ⇌ H+ + NADH + XAN  (cytosol)
   Genes: NODE_1_1304994_1307222

Genes: NODE_1_1378078_1376882, NODE_1_930074_929238, NODE_1_1304994_1307222